Vancomycin resistance - Klebsiella pneumoniae subsp. pneumoniae 1084 (serotype K1)
KEGG pathway kpp01502
Organism: Klebsiella pneumoniae subsp. pneumoniae 1084 (serotype K1) (Prokaryotes > Bacteria > Enterobacteria > Klebsiella)
The steps and any description are KEGG's general ones. This genome's genes are matched to them by orthology.
Class: Human Diseases > Drug resistance: antimicrobial

Vancomycin (VCM) is a glycopeptide antibiotic agent that inhibits the synthesis of peptidolgycan in the production of bacterial cell walls. It is active in most Gram-positive bacteria and acts by binding to the D-Ala-D-Ala C-terminus of pentapeptide, thus blocking the addition of subunits to the peptidoglycan backbone. The resistance to VCM was first described among enterococci in the late 1980s in Europe. Subsequently, vancomycin-resistant enteococci (VRE) have been observed in many countries. The genes encoding resistance are carried on plasmids that can tranfer themselves from cell to cell and on tranponsons that can jump from plamids to the chromosome. Up to now, at least six resistance operon types are characterized, namely VanA, VanB, VanC, VanD, VanE and VanG. The VanA and VanB operons are detected on plasmids or in the chromosome, whereas the rest are found in the chromosome. In addition, Streptomyces, which is non-pathogenic, non-glycopeptide-producing actinomycete, also shows high-level resistance to VCM. In Streptomyces, novel genes (vanK and vanJ) are characterized with no counterparts found in the resistance clusters of pathogenic bacteria. The expression of vancomycin resistance pathway is induced by the VanS-VanR two component system, and D-Ala-D-Lac or D-Ala-D-Ser dipsipeptides are formed in place of D-Ala-D-Ala dipeptide. Thus, VCM cannot bind to pentadepsipeptide[D-Lac] or pentadepsipeptide[D-Ser]. The D-Ala-D-Lac variation shows high levels of resistance to VCM, especially in VanA type, wheras the D-Ala-D-Ser variation shows low levels of resistance. The modified pepidoglycan can interact with cross-linking enzymes (PBPs), thus cell wall is successfully formed.

[Genes]
  A79E_3962: D-alanine-D-alanine ligase
  A79E_4204: D-alanine-D-alanine ligase
  A79E_1927: Alanine racemase [K01775; EC 5.1.1.1]
  A79E_4750: Alanine racemase [K01775; EC 5.1.1.1]
  A79E_4211: murF [K01929; EC 6.3.2.10]
  A79E_4210: Phospho-N-acetylmuramoyl-pentapeptide-transferase [K01000; EC 2.7.8.13]
  A79E_4207: murG [K02563; EC 2.4.1.227]

[Related pathways]
  Peptidoglycan biosynthesis
